Starch and sucrose metabolism in Lentilactobacillus parabuchneri
Subsystem of Lactobacillus parabuchneri strain IPLA 11122 (Tjmoutinho/Lactobacillus), a genome-scale metabolic model of Lentilactobacillus parabuchneri. It holds 9 reactions and 9 genes.
The model file names no subsystems; reactions are grouped by the subsystem or pathway that their identifiers have in BiGG, VMH, KEGG or MetaCyc, so a group may be only a fragment of its pathway.

1. alpha,alpha-Trehalose:orthophosphate beta-D-glucosyltransferase (rxn01966_c), EC 2.4.1.64
   Phosphate + TRHL ⇌ D-Glucose + beta-D-Glucose 1-phosphate  (cytosol)
   Genes: 152331_._14_._peg_._632

2. Maltose:phosphate 1-beta-D-glucosyltransferase (rxn01132_c), EC 2.4.1.8
   Phosphate + Maltose ⇌ D-Glucose + beta-D-Glucose 1-phosphate  (cytosol)
   Genes: 152331_._14_._peg_._632

3. Maltodextrin glucosidase (maltotriose) (rxn05746_c), EC 2.4.1.8, 3.2.1.20
   H2O + Amylotriose ⇌ D-Glucose + Maltose  (cytosol)
   Genes: 152331_._14_._peg_._1351

4. alpha,alpha-Trehalose glucohydrolase (rxn00007_c), EC 3.2.1.28
   H2O + TRHL ⇌ 2 D-Glucose  (cytosol)
   Genes: 152331_._14_._peg_._1333 or 152331_._14_._peg_._1925

5. maltose glucohydrolase (rxn00022_c), EC 3.2.1.20
   H2O + Maltose → 2 D-Glucose  (cytosol)
   Genes: 152331_._14_._peg_._1351 or (152331_._14_._peg_._1327 or 152331_._14_._peg_._1633)

6. beta-D-Glucose 1-phosphate 1,6-phosphomutase (rxn01967_c), EC 5.4.2.6
   beta-D-Glucose 1-phosphate ⇌ beta-D-Glucose 6-phosphate  (cytosol)
   Genes: 152331_._14_._peg_._96 or 152331_._14_._peg_._96

7. cellobiose glucohydrolase (rxn00020_c), EC 3.2.1.21
   H2O + CELB → 2 beta-D-Glucose  (cytosol)
   Genes: 152331_._14_._peg_._1700

8. cellobiose glucohydrolase (rxn00222_c), EC 3.2.1.21, 3.2.1.74
   H2O + CELB → 2 D-Glucose  (cytosol)
   Genes: 152331_._14_._peg_._1700

9. sucrose:phosphate alpha-D-glucosyltransferase (rxn00577_c), EC 2.4.1.7
   Phosphate + Sucrose ⇌ D-Fructose + Glucose-1-phosphate  (cytosol)
   Genes: 152331_._14_._peg_._1326